# Cardiolipin Biosynthesis CL(a-13:0/a-13:0/a-17:0/i-13:0)[rac] (SMP0541453)

Organism: Bos taurus
Category: Metabolite Pathway / Metabolic
Propagated by homology from SMP0356218

## Description
Cardiolipin (CL) is an important component of the inner mitochondrial membrane where it constitutes about 20% of the total lipid composition. It is essential for the optimal function of numerous enzymes that are involved in mitochondrial energy metabolism (Wikipedia). Cardiolipin biosynthesis occurs mainly in the mitochondria, but there also exists an alternative synthesis route for CDP-diacylglycerol that takes place in the endoplasmic reticulum. This second route may supplement this pathway. All membrane-localized enzymes are coloured dark green in the image. First, dihydroxyacetone phosphate (or glycerone phosphate) from glycolysis is used by the cytosolic enzyme glycerol-3-phosphate dehydrogenase [NAD(+)] to synthesize sn-glycerol 3-phosphate. Second, the mitochondrial outer membrane enzyme glycerol-3-phosphate acyltransferase esterifies an acyl-group to the sn-1 position of sn-glycerol 3-phosphate to form 1-acyl-sn-glycerol 3-phosphate (lysophosphatidic acid or LPA). Third, the enzyme 1-acyl-sn-glycerol-3-phosphate acyltransferase converts LPA into phosphatidic acid (PA or 1,2-diacyl-sn-glycerol 3-phosphate) by esterifying an acyl-group to the sn-2 position of the glycerol backbone. PA is then transferred to the inner mitochondrial membrane to continue cardiolipin synthesis. Fourth, magnesium-dependent phosphatidate cytidylyltransferase catalyzes the conversion of PA into CDP-diacylglycerol. Fifth, CDP-diacylglycerol--glycerol-3-phosphate 3-phosphatidyltransferase synthesizes phosphatidylglycerophosphate (PGP). Sixth, phosphatidylglycerophosphatase and protein-tyrosine phosphatase dephosphorylates PGP to form phosphatidylglycerol (PG). Last, cardiolipin synthase catalyzes the synthesis of cardiolipin by transferring a phosphatidyl group from a second CDP-diacylglycerol to PG. It requires a divalent metal cation cofactor.

## Proteins
Glycerol-3-phosphate dehydrogenase [NAD(+)], cytoplasmic (GPD1, Q5EA88); Glycerol-3-phosphate dehydrogenase [NAD(+)], cytoplasmic (GPD1, Q2HJE6); Phosphatidate cytidylyltransferase 2 (CDS2, A0JNC1); CDP-diacylglycerol--glycerol-3-phosphate 3-phosphatidyltransferase, mitochondrial (PGS1, Q2KJ28); Glycerol-3-phosphate acyltransferase; 1-Acyl-sn-glycerol-3-phosphate acyltransferase epsilon; Phosphatidylglycerophosphatase and protein-tyrosine phosphatase 1; Cardiolipin synthase

## Genes in the diagram
GPAM, AGPAT4, PTPMT1, CRLS1

## Metabolites
Anteisotridecanoyl-CoA; CDP-DG(a-13:0/a-13:0); CDP-DG(a-17:0/i-13:0); Coenzyme A; Cytidine monophosphate; Cytidine triphosphate; Dihydroxyacetone phosphate; Glycerol 3-phosphate; Hydrogen Ion; LysoPA(a-13:0/0:0); NAD; NADH; PA(a-13:0/a-13:0); PG(16:0/16:0); PGP(a-13:0/a-13:0); Phosphate; Pyrophosphate; Water

## Reactions among these elements
1. Dihydroxyacetone phosphate + NADH => Glycerol 3-phosphate + NAD; catalysed by Glycerol-3-phosphate dehydrogenase [NAD(+)], cytoplasmic (GPD1)
2. Anteisotridecanoyl-CoA + Glycerol 3-phosphate => Coenzyme A + LysoPA(a-13:0/0:0); catalysed by Glycerol-3-phosphate acyltransferase
3. LysoPA(a-13:0/0:0) + Anteisotridecanoyl-CoA => PA(a-13:0/a-13:0) + Coenzyme A; catalysed by 1-Acyl-sn-glycerol-3-phosphate acyltransferase epsilon
4. Cytidine triphosphate + PA(a-13:0/a-13:0) => Pyrophosphate + CDP-DG(a-13:0/a-13:0); catalysed by Phosphatidate cytidylyltransferase 2
5. CDP-DG(a-13:0/a-13:0) + Glycerol 3-phosphate => PGP(a-13:0/a-13:0) + Cytidine monophosphate; catalysed by CDP-diacylglycerol--glycerol-3-phosphate 3-phosphatidyltransferase, mitochondrial

## References
PMID 16305752, PMID 16276094, PMID 19393038